Stanieria-Cyanosphaera (paromita98/RECONSTRUCTION-OF-GENOME-SCALE-METABOLIC-MODEL): L-phenylalanine degradation III
Organism: Stanieria cyanosphaera
24 reactions and 5 genes.

1. L-Tryptophan:2-oxoglutarate aminotransferase (rxn00483_c0), EC 2.6.1.1, 2.6.1.57, 2.6.1.27
   2-Oxoglutarate + L-Tryptophan ⇌ L-Glutamate + Indolepyruvate  (cytosol)
   Genes: NC_019748_1_1946043_1944889

2. L-Phenylalanine:2-oxoglutarate aminotransferase (rxn00493_c0), EC 2.6.1.1, 2.6.1.57, 2.6.1.27
   2-Oxoglutarate + L-Phenylalanine ⇌ L-Glutamate + Phenylpyruvate  (cytosol)
   Genes: NC_019748_1_1946043_1944889 or NC_019748_1_3324327_3325463

3. 5-Hydroxy-L-tryptophan:2-oxoglutarate aminotransferase (rxn01947_c0), EC 2.6.1.1, 2.6.1.57, 2.6.1.27
   2-Oxoglutarate + 5-Hydroxy-L-tryptophan ⇌ L-Glutamate + 5-Hydroxyindolepyruvate  (cytosol)
   Genes: NC_019748_1_1946043_1944889

4. L-phenylalanine:pyruvate aminotransferase (rxn00491_c0), EC 2.6.1.58
   Pyruvate + L-Phenylalanine ⇌ L-Alanine + Phenylpyruvate  (cytosol)

5. L-tyrosine:pyruvate aminotransferase (rxn16114_c0), EC 2.6.1.58
   Pyruvate + L-Tyrosine ⇌ L-Alanine + p-hydroxyphenylpyruvate  (cytosol)

6. phenylpyruvate carboxy-lyase (phenylacetaldehyde-forming) (rxn01003_c0), EC 4.1.1.43
   H+ + Phenylpyruvate → CO2 + alpha-Tolualdehyde  (cytosol)

7. Phenylethylalcohol:NAD+ oxidoreductase (rxn01902_c0), EC 1.1.1.1
   NAD + 2-phenylethanol ⇌ H+ + NADH + alpha-Tolualdehyde  (cytosol)
   Genes: NC_019748_1_3754520_3757081 or NC_019748_1_3991164_3990058

8. 3-(indol-3-yl)pyruvate carboxy-lyase [(2-indol-3-yl)acetaldehyde-forming] (rxn01450_c0), EC 4.1.1.43
   H+ + Indolepyruvate → CO2 + Indoleacetaldehyde  (cytosol)

9. Ethanol:NAD+ oxidoreductase (rxn00543_c0), EC 1.1.1.1
   NAD + Ethanol ⇌ H+ + NADH + Acetaldehyde  (cytosol)
   Genes: NC_019748_1_3754520_3757081 or NC_019748_1_3991164_3990058

10. Glycerol:NAD+ oxidoreductase (rxn00763_c0), EC 1.1.1.1
   NAD + Glycerol ⇌ H+ + NADH + D-Glyceraldehyde  (cytosol)
   Genes: NC_019748_1_3754520_3757081 or NC_019748_1_3991164_3990058 or NC_019748_1_95174_94347

11. Retinol:NAD+ oxidoreductase (rxn01530_c0), EC 1.1.1.1
   NAD + Retinol ⇌ H+ + NADH + Retinal  (cytosol)
   Genes: NC_019748_1_3754520_3757081 or NC_019748_1_3991164_3990058

12. Propane-1,3-diol:NAD+ 1-oxidoreductase (rxn01710_c0), EC 1.1.1.1
   H+ + NADH + Propanal ⇌ NAD + Optal  (cytosol)
   Genes: NC_019748_1_3754520_3757081 or NC_019748_1_3991164_3990058

13. 4-Hydroxyphenylethanol:NAD+ oxidoreductase (rxn02996_c0), EC 1.1.1.1
   NAD + Tyrosol ⇌ H+ + NADH + 4-Hydroxyphenylacetaldehyde  (cytosol)
   Genes: NC_019748_1_3754520_3757081 or NC_019748_1_3991164_3990058

14. rxn03282 (rxn03282_c0), EC 1.1.1.1
   NAD + 5beta-Cholestane-3alpha,7alpha,26-triol ⇌ H+ + NADH + 3alpha,7alpha-Dihydroxy-5beta-cholestan-26-al  (cytosol)
   Genes: NC_019748_1_3754520_3757081 or NC_019748_1_3991164_3990058

15. 3,4-Dihydroxyphenylethyleneglycol:NAD+ oxidoreductase (rxn03333_c0), EC 1.1.1.1
   NAD + 3,4-Dihydroxyphenylethyleneglycol ⇌ H+ + NADH + 3,4-Dihydroxymandelaldehyde  (cytosol)
   Genes: NC_019748_1_3754520_3757081 or NC_019748_1_3991164_3990058

16. 3-Methylbutanol:NAD(P) oxidoreductase (rxn03955_c0), EC 1.1.1.1
   NAD + Isoamyl alcohol ⇌ H+ + NADH + 3-Methylbutanal  (cytosol)
   Genes: NC_019748_1_3754520_3757081 or NC_019748_1_3991164_3990058

17. 1-hydroxymethylnaphthalene:NAD+ oxidoreductase (rxn04726_c0), EC 1.1.1.1
   NAD + 1-Naphthalenemethanol ⇌ H+ + NADH + 1-Naphthaldehyde  (cytosol)
   Genes: NC_019748_1_3754520_3757081 or NC_019748_1_3991164_3990058

18. (2-naphthyl)methanol:NAD+ oxidoreductase (rxn04736_c0), EC 1.1.1.1
   NAD + (2-Naphthyl)methanol ⇌ H+ + NADH + 2-Naphthaldehyde  (cytosol)
   Genes: NC_019748_1_3754520_3757081 or NC_019748_1_3991164_3990058

19. Trichloroethanol:NAD+ oxidoreductase (rxn04908_c0), EC 1.1.1.1
   H+ + NADH + Chloral hydrate → H2O + NAD + Trichloroethanol  (cytosol)
   Genes: NC_019748_1_3754520_3757081 or NC_019748_1_3991164_3990058

20. alcophosphamide:NAD+ oxidoreductase (rxn11809_c0), EC 1.1.1.1
   H+ + NADH + Aldophosphamide ⇌ NAD + Alcophosphamide  (cytosol)
   Genes: NC_019748_1_3754520_3757081 or NC_019748_1_3991164_3990058

21. 2-phenyl-1,3-propanediol monocarbamate:NAD+ oxidoreductase (rxn11834_c0), EC 1.1.1.1
   NAD + 2-Phenyl-1,3-propanediol monocarbamate ⇌ H+ + NADH + 3-Carbamoyl-2-phenylpropionaldehyde  (cytosol)
   Genes: NC_019748_1_3754520_3757081 or NC_019748_1_3991164_3990058

22. 4-hydroxy-5-phenyltetrahydro-1,3-oxazin-2-one:NAD+ oxidoreductase (rxn11838_c0), EC 1.1.1.1
   NAD + 4-Hydroxy-5-phenyltetrahydro-1,3-oxazin-2-one ⇌ H+ + NADH + 5-Phenyl-1,3-oxazinane-2,4-dione  (cytosol)
   Genes: NC_019748_1_3754520_3757081 or NC_019748_1_3991164_3990058

23. trans-3-Chloro-2-propene-1-ol:NAD+ oxidoreductase (rxn14054_c0), EC 1.1.1.1
   NAD + trans-3-Chloro-2-propene-1-ol ⇌ H+ + NADH + 3-Chloroallyl aldehyde  (cytosol)
   Genes: NC_019748_1_3754520_3757081 or NC_019748_1_3991164_3990058

24. cis-3-Chloro-2-propene-1-ol:NAD+ oxidoreductase (rxn14089_c0), EC 1.1.1.1
   NAD + cis-3-Chloro-2-propene-1-ol ⇌ H+ + NADH + cis-3-Chloroallyl aldehyde  (cytosol)
   Genes: NC_019748_1_3754520_3757081 or NC_019748_1_3991164_3990058

Genes: NC_019748_1_1946043_1944889, NC_019748_1_3324327_3325463, NC_019748_1_3754520_3757081, NC_019748_1_3991164_3990058, NC_019748_1_95174_94347